iTpar (maureencarey/paradigm): Glycolysis / Gluconeogenesis;Carbon fixation
Organism: an organism or community that the file does not name
3 reactions and 1 gene.
The model file names no subsystems; reactions are grouped by the subsystem or pathway that their identifiers have in BiGG, VMH, KEGG or MetaCyc, so a group may be only a fragment of its pathway.

reaction | equation | compartment | EC | gene rule | PMID
Phosphoglycerate kinase, chloroplast | 3-Phospho-D-glyceroyl phosphate + ADP → 3-Phospho-D-glycerate + ATP | cytoplasm | 2.7.2.3 | - | -
Phosphoglycerate kinase, mitochondrial | 3-Phospho-D-glyceroyl phosphate + ADP → 3-Phospho-D-glycerate + ATP | cytoplasm | 2.7.2.3 | TP01_0965 | -
Phosphoglycerate kinase, flagellar | 3-Phospho-D-glyceroyl phosphate + ADP → 3-Phospho-D-glycerate + ATP | cytoplasm | 2.7.2.3 | TP01_0965 | -